2-Oxocarboxylic acid metabolism - Campylobacter coli FB1
KEGG pathway ccof01210
Organism: Campylobacter coli FB1 (Prokaryotes > Bacteria > Campylobacterota > Campylobacter)
Derived from the reference map by orthology, which does not show that the pathway is active here.
Class: Pathway map

Valine/isoleucine biosynthesis, pyruvate => valine / 2-oxobutanoate => isoleucine (module M00019, complete in this genome):
1) Pyruvate => (S)-2-Acetolactate. (S)-2-Acetolactate + CO2 <=> 2 Pyruvate (R00226, EC 2.2.1.6). Catalysed by acetolactate synthase I/II/III large subunit: ilvB_1 (VC76_05600), ilvB_2 (VC76_06410); acetolactate synthase I/III small subunit: ilvH (VC76_06405).
2) (S)-2-Acetolactate <=> 3-Hydroxy-3-methyl-2-oxobutanoic acid (R05071, EC 1.1.1.86). Catalysed by ketol-acid reductoisomerase: ilvC (VC76_03175).
3) 3-Hydroxy-3-methyl-2-oxobutanoic acid => (R)-2,3-Dihydroxy-3-methylbutanoate. (R)-2,3-Dihydroxy-3-methylbutanoate + NADP+ <=> 3-Hydroxy-3-methyl-2-oxobutanoic acid + NADPH + H+ (R04440, EC 1.1.1.86). Catalysed by ketol-acid reductoisomerase: ilvC.
  Alternative to steps 2-3: (S)-2-Acetolactate => (R)-2,3-Dihydroxy-3-methylbutanoate. (R)-2,3-Dihydroxy-3-methylbutanoate + NADP+ <=> (S)-2-Acetolactate + NADPH + H+ (R04439, EC 1.1.1.86). Catalysed by ketol-acid reductoisomerase: ilvC.
4) (R)-2,3-Dihydroxy-3-methylbutanoate => 3-Methyl-2-oxobutanoic acid. (R)-2,3-Dihydroxy-3-methylbutanoate <=> 3-Methyl-2-oxobutanoic acid + H2O (R04441, EC 4.2.1.9). Catalysed by dihydroxy-acid dehydratase: ilvD (VC76_00080).
5) 3-Methyl-2-oxobutanoic acid <=> L-Valine. L-Valine + 2-Oxoglutarate <=> 3-Methyl-2-oxobutanoic acid + L-Glutamate (R01214, EC 2.6.1.42). Catalysed by branched-chain amino acid aminotransferase: ilvE (VC76_01365).
6) New starting compound: 2-Oxobutanoate => (S)-2-Aceto-2-hydroxybutanoate. Pyruvate + 2-Oxobutanoate <=> (S)-2-Aceto-2-hydroxybutanoate + CO2 (R08648, EC 2.2.1.6). Catalysed by acetolactate synthase I/II/III large subunit: ilvB_1, ilvB_2; acetolactate synthase I/III small subunit: ilvH.
7) (S)-2-Aceto-2-hydroxybutanoate <=> (R)-3-Hydroxy-3-methyl-2-oxopentanoate (R05069, EC 1.1.1.86). Catalysed by ketol-acid reductoisomerase: ilvC.
8) (R)-3-Hydroxy-3-methyl-2-oxopentanoate => (R)-2,3-Dihydroxy-3-methylpentanoate. (R)-2,3-Dihydroxy-3-methylpentanoate + NADP+ <=> (R)-3-Hydroxy-3-methyl-2-oxopentanoate + NADPH + H+ (R05068, EC 1.1.1.86). Catalysed by ketol-acid reductoisomerase: ilvC.
9) (R)-2,3-Dihydroxy-3-methylpentanoate => (S)-3-Methyl-2-oxopentanoic acid. (R)-2,3-Dihydroxy-3-methylpentanoate <=> (S)-3-Methyl-2-oxopentanoic acid + H2O (R05070, EC 4.2.1.9). Catalysed by dihydroxy-acid dehydratase: ilvD.
10) (S)-3-Methyl-2-oxopentanoic acid <=> L-Isoleucine. L-Isoleucine + 2-Oxoglutarate <=> (S)-3-Methyl-2-oxopentanoic acid + L-Glutamate (R02199, EC 2.6.1.42). Catalysed by branched-chain amino acid aminotransferase: ilvE.

Citrate cycle, first carbon oxidation, oxaloacetate => 2-oxoglutarate (module M00010, complete in this genome):
1) Oxaloacetate + Acetyl-CoA => Citrate. Citrate + CoA <=> Acetyl-CoA + H2O + Oxaloacetate (R00351, EC 2.3.3.1, 2.3.3.5). Catalysed by citrate synthase: gltA (VC76_08350); 2-methylcitrate synthase: prpC (VC76_01425).
2) Citrate => Isocitrate. Citrate <=> cis-Aconitate + H2O (R01325, EC 4.2.1.3). Catalysed by aconitate hydratase 2 / 2-methylisocitrate dehydratase: acnB (VC76_04045). Then: Isocitrate <=> cis-Aconitate + H2O (R01900, EC 4.2.1.3). Catalysed by aconitate hydratase 2 / 2-methylisocitrate dehydratase: acnB. Alternatively: Citrate <=> Isocitrate (R01324, EC 4.2.1.3). Catalysed by aconitate hydratase 2 / 2-methylisocitrate dehydratase: acnB.
3) Isocitrate => 2-Oxoglutarate. Isocitrate + NADP+ <=> Oxalosuccinate + NADPH + H+ (R01899, EC 1.1.1.42). Catalysed by isocitrate dehydrogenase: icd2 (VC76_02770). Then: Oxalosuccinate <=> 2-Oxoglutarate + CO2 (R00268, EC 1.1.1.42). Catalysed by isocitrate dehydrogenase: icd2. Alternatively: Isocitrate + NADP+ <=> 2-Oxoglutarate + CO2 + NADPH + H+ (R00267, EC 1.1.1.42). Catalysed by isocitrate dehydrogenase: icd2.

Leucine biosynthesis, 2-oxoisovalerate => 2-oxoisocaproate (module M00432, complete in this genome):
1) 3-Methyl-2-oxobutanoic acid + Acetyl-CoA => alpha-Isopropylmalate. alpha-Isopropylmalate + CoA <=> Acetyl-CoA + 3-Methyl-2-oxobutanoic acid + H2O (R01213, EC 2.3.3.13). Catalysed by 2-isopropylmalate synthase: VC76_02835, leuA (VC76_08560).
2) alpha-Isopropylmalate => (2R,3S)-3-Isopropylmalate. alpha-Isopropylmalate <=> 2-Isopropylmaleate + H2O (R03968, EC 4.2.1.33). Catalysed by 3-isopropylmalate/(R)-2-methylmalate dehydratase large subunit: leuC (VC76_08550); 3-isopropylmalate/(R)-2-methylmalate dehydratase small subunit: leuD1 (VC76_08545). Then: (2R,3S)-3-Isopropylmalate <=> 2-Isopropylmaleate + H2O (R04001, EC 4.2.1.33). Catalysed by 3-isopropylmalate/(R)-2-methylmalate dehydratase large subunit: leuC; 3-isopropylmalate/(R)-2-methylmalate dehydratase small subunit: leuD1.
3) (2R,3S)-3-Isopropylmalate => 4-Methyl-2-oxopentanoate. (2R,3S)-3-Isopropylmalate + NAD+ <=> (2S)-2-Isopropyl-3-oxosuccinate + NADH + H+ (R04426, EC 1.1.1.85). Catalysed by 3-isopropylmalate dehydrogenase: leuB (VC76_08555). Then: 4-Methyl-2-oxopentanoate + CO2 <=> (2S)-2-Isopropyl-3-oxosuccinate (R01652). Non-enzymatic.

Ornithine biosynthesis, glutamate => ornithine (module M00028, partly present):
1) L-Glutamate => N-Acetyl-L-glutamate. Acetyl-CoA + L-Glutamate <=> CoA + N-Acetyl-L-glutamate (R00259, EC 2.3.1.1). Catalysed by N-acetylglutamate synthase: ypeA (VC76_01180).
2) N-Acetyl-L-glutamate => N-Acetyl-L-glutamate 5-phosphate. ATP + N-Acetyl-L-glutamate <=> ADP + N-Acetyl-L-glutamate 5-phosphate (R02649, EC 2.7.2.8). Catalysed by acetylglutamate kinase: argB (VC76_01185).
3) N-Acetyl-L-glutamate 5-phosphate => N-Acetyl-L-glutamate 5-semialdehyde. N-Acetyl-L-glutamate 5-semialdehyde + Orthophosphate + NADP+ <=> N-Acetyl-L-glutamate 5-phosphate + NADPH + H+ (R03443, EC 1.2.1.38). Catalysed by N-acetyl-gamma-glutamyl-phosphate reductase: argC (VC76_01175).
4) N-Acetyl-L-glutamate 5-semialdehyde => N-Acetylornithine. N-Acetylornithine + 2-Oxoglutarate <=> N-Acetyl-L-glutamate 5-semialdehyde + L-Glutamate (R02283, EC 2.6.1.11). Catalysed by acetylornithine/N-succinyldiaminopimelate aminotransferase: argD (VC76_01190).
5) N-Acetylornithine => L-Ornithine. Reaction R00669 or R02282. No gene is listed for this step.

Isoleucine biosynthesis, pyruvate => 2-oxobutanoate (module M00535, partly present):
1) Pyruvate => (R)-2-Methylmalate. Reaction R07399. No gene is listed for this step.
2) (R)-2-Methylmalate => 2-Methylmaleate. (R)-2-Methylmalate <=> 2-Methylmaleate + H2O (R03896, EC 4.2.1.35). Catalysed by 3-isopropylmalate/(R)-2-methylmalate dehydratase large subunit: leuC; 3-isopropylmalate/(R)-2-methylmalate dehydratase small subunit: leuD1.
3) 2-Methylmaleate => D-erythro-3-Methylmalate. 2-Methylmaleate + H2O <=> D-erythro-3-Methylmalate (R03898, EC 4.2.1.35). Catalysed by 3-isopropylmalate/(R)-2-methylmalate dehydratase large subunit: leuC; 3-isopropylmalate/(R)-2-methylmalate dehydratase small subunit: leuD1.
4) D-erythro-3-Methylmalate => 2-Oxobutanoate. 2-Oxobutanoate + CO2 + NADH + H+ <=> D-erythro-3-Methylmalate + NAD+ (R00994, EC 1.1.1.85). Catalysed by 3-isopropylmalate dehydrogenase: leuB.

Further reactions:
  L-Aspartate => 4-Phospho-L-aspartate. ATP + L-Aspartate <=> ADP + 4-Phospho-L-aspartate (R00480, EC 2.7.2.4). Catalysed by aspartate kinase: lysC (VC76_06370).
  4-Phospho-L-aspartate => L-Aspartate 4-semialdehyde. L-Aspartate 4-semialdehyde + Orthophosphate + NADP+ <=> 4-Phospho-L-aspartate + NADPH + H+ (R02291, EC 1.2.1.11). Catalysed by aspartate-semialdehyde dehydrogenase: asd (VC76_04975).
  Links 2-Oxoglutarate + L-Phenylalanine and L-Glutamate + Phenylpyruvate. L-Phenylalanine + 2-Oxoglutarate <=> Phenylpyruvate + L-Glutamate (R00694, EC 2.6.1.1). Catalysed by aspartate aminotransferase: VC76_03685.
  Links 2-Oxoglutarate + L-Tyrosine and L-Glutamate + 3-(4-Hydroxyphenyl)pyruvate. L-Tyrosine + 2-Oxoglutarate <=> 3-(4-Hydroxyphenyl)pyruvate + L-Glutamate (R00734, EC 2.6.1.1). Catalysed by aspartate aminotransferase: VC76_03685.
  2-Oxoglutarate => Succinyl-CoA. 2 Reduced ferredoxin + Succinyl-CoA + CO2 + 2 H+ <=> 2 Oxidized ferredoxin + 2-Oxoglutarate + CoA (R01197, EC 1.2.7.11, 1.2.7.3). Catalysed by 2-oxoglutarate/2-oxoacid ferredoxin oxidoreductase subunit alpha: korA (VC76_02795); 2-oxoglutarate/2-oxoacid ferredoxin oxidoreductase subunit beta: korB (VC76_02800); 2-oxoglutarate ferredoxin oxidoreductase subunit delta: hydA_1 (VC76_02790); 2-oxoglutarate ferredoxin oxidoreductase subunit gamma: VC76_02805.
  Pyruvate => Acetyl-CoA. 2 Reduced ferredoxin + Acetyl-CoA + CO2 + 2 H+ <=> 2 Oxidized ferredoxin + Pyruvate + CoA (R01196, EC 1.2.7.1, 1.2.7.11). Catalysed by 2-oxoglutarate/2-oxoacid ferredoxin oxidoreductase subunit alpha: korA; 2-oxoglutarate/2-oxoacid ferredoxin oxidoreductase subunit beta: korB; pyruvate-ferredoxin/flavodoxin oxidoreductase: nifJ (VC76_07285).
  Pyruvate => Acetyl-CoA. Pyruvate + CoA + Oxidized flavodoxin <=> Acetyl-CoA + CO2 + Reduced flavodoxin (R10866, EC 1.2.8.1). Catalysed by pyruvate-ferredoxin/flavodoxin oxidoreductase: nifJ.
  2-Oxobutanoate <=> (S)-2-Aminobutanoate. (S)-2-Aminobutanoate + 2-Oxoglutarate <=> 2-Oxobutanoate + L-Glutamate (R10991, EC 2.6.1.42). Catalysed by branched-chain amino acid aminotransferase: ilvE.
  Oxaloacetate <=> L-Aspartate. L-Aspartate + 2-Oxoglutarate <=> Oxaloacetate + L-Glutamate (R00355, EC 2.6.1.1). Catalysed by aspartate aminotransferase: VC76_03685.
  alpha-Isopropylmalate => (2R,3S)-3-Isopropylmalate. (2R,3S)-3-Isopropylmalate <=> alpha-Isopropylmalate (R10170, EC 4.2.1.33). Catalysed by 3-isopropylmalate/(R)-2-methylmalate dehydratase large subunit: leuC; 3-isopropylmalate/(R)-2-methylmalate dehydratase small subunit: leuD1.
  (2R,3S)-3-Isopropylmalate => 4-Methyl-2-oxopentanoate. (2R,3S)-3-Isopropylmalate + NAD+ <=> 4-Methyl-2-oxopentanoate + CO2 + NADH + H+ (R10052, EC 1.1.1.85). Catalysed by 3-isopropylmalate dehydrogenase: leuB.
  4-Methyl-2-oxopentanoate <=> L-Leucine. L-Leucine + 2-Oxoglutarate <=> 4-Methyl-2-oxopentanoate + L-Glutamate (R01090, EC 2.6.1.42). Catalysed by branched-chain amino acid aminotransferase: ilvE.
  2-(2'-Methylthio)ethylmalic acid <=> 3-(2'-Methylthio)ethylmalic acid (R08620, EC 4.2.1.170). Catalysed by 3-isopropylmalate/(R)-2-methylmalate dehydratase large subunit: leuC.
  Links 2-Oxo-5-methylthiopentanoic acid and Homomethionine. 2-Oxo-5-methylthiopentanoic acid + L-Amino acid <=> Homomethionine + 2-Oxo acid (R08622, EC 2.6.1.-). Catalysed by branched-chain amino acid aminotransferase: ilvE.
  2-(3'-Methylthio)propylmalic acid <=> 3-(3'-Methylthio)propylmalic acid (R08624, EC 4.2.1.170). Catalysed by 3-isopropylmalate/(R)-2-methylmalate dehydratase large subunit: leuC.
  Links 2-Oxo-6-methylthiohexanoic acid and Dihomomethionine. 2-Oxo-6-methylthiohexanoic acid + L-Amino acid <=> Dihomomethionine + 2-Oxo acid (R08626, EC 2.6.1.-). Catalysed by branched-chain amino acid aminotransferase: ilvE.
  2-(4'-Methylthio)butylmalic acid <=> 3-(4'-Methylthio)butylmalic acid (R08628, EC 4.2.1.170). Catalysed by 3-isopropylmalate/(R)-2-methylmalate dehydratase large subunit: leuC.
  2-(5'-Methylthio)pentylmalic acid <=> 3-(5'-Methylthio)pentylmalic acid (R08634, EC 4.2.1.170). Catalysed by 3-isopropylmalate/(R)-2-methylmalate dehydratase large subunit: leuC.
  2-(6'-Methylthio)hexylmalic acid <=> 3-(6'-Methylthio)hexylmalic acid (R08641, EC 4.2.1.170). Catalysed by 3-isopropylmalate/(R)-2-methylmalate dehydratase large subunit: leuC.
  2-(7'-Methylthio)heptylmalic acid <=> 3-(7'-Methylthio)heptylmalic acid (R08645, EC 4.2.1.170). Catalysed by 3-isopropylmalate/(R)-2-methylmalate dehydratase large subunit: leuC.

Modules complete in this genome:
  Valine/isoleucine biosynthesis, pyruvate => valine / 2-oxobutanoate => isoleucine (M00019)
  Citrate cycle, first carbon oxidation, oxaloacetate => 2-oxoglutarate (M00010)
  Leucine biosynthesis, 2-oxoisovalerate => 2-oxoisocaproate (M00432)
  Pyruvate oxidation, pyruvate => acetyl-CoA (M00307)
